One subsystem of NP_bin_29_pep (JianfengLiu1/Biohydrogen_GEMs_iMeta), a genome-scale metabolic model of an organism or community that the file does not name: 9 reactions and 4 genes.
The model file names no subsystems; reactions are grouped by the subsystem or pathway that their identifiers have in BiGG, VMH, KEGG or MetaCyc, so a group may be only a fragment of its pathway.

reaction | equation | compartment | EC | gene rule | PMID
Cadmium (+2) transport in via permease (no H+) | Cadmium [periplasm] -> Cadmium [cytosol] | several | - | - | -
Dicitrate Fe(III) binding (spontaneous) | 2 Citrate + Iron (Fe3+) -> Fe(III)dicitrate | extracellular space | - | none (spontaneous) | -
Ferroxidase | 4 Fe2+ + 4 H+ + O2 -> 4 Iron (Fe3+) + 2 H2O | cytosol | 1.16.3.1 | NP_bin_29_GM001541 | -
Manganese Mn2 transport via ABC system periplasm | ATP [cytosol] + H2O [cytosol] + Manganese [periplasm] -> ADP [cytosol] + H+ [cytosol] + Manganese [cytosol] + Phosphate [cytosol] | several | 3.6.3.35 | NP_bin_29_GM000079 or NP_bin_29_GM001171 | -
Ammonia reversible transport (periplasm) | Ammonium [periplasm] <-> Ammonium [cytosol] | several | - | none (spontaneous) | -
O2 transport via diffusion (periplasm) | O2 [periplasm] <-> O2 [cytosol] | several | - | none (spontaneous) | -
Phosphate reversible transport via symport (periplasm) | H+ [periplasm] + Phosphate [periplasm] -> H+ [cytosol] + Phosphate [cytosol] | several | - | - | -
Zinc (Zn+2) ABC transporter, efflux (periplasm) | ATP [cytosol] + H2O [cytosol] + Zinc [cytosol] -> ADP [cytosol] + H+ [cytosol] + Phosphate [cytosol] + Zinc [periplasm] | several | 3.6.3.5 | NP_bin_29_GM000712 | -
Zinc (Zn+2) transport via ABC system (periplasm) | ATP [cytosol] + H2O [cytosol] + Zinc [periplasm] -> ADP [cytosol] + H+ [cytosol] + Phosphate [cytosol] + Zinc [cytosol] | several | 3.6.3.5 | NP_bin_29_GM000079 | -

Subsystem: Inorganic Ion Transport and Metabolism